One subsystem of AGORA2 Shigella flexneri 5 str 8401, a genome-scale metabolic model of Shigella flexneri 5 str 8401, version 2.01: 6 reactions and 5 genes.

1. Cytidine Deaminase, EC 3.5.4.5
   Cytidine + H2O + H+ => Ammonium + Uridine  (cytosol)
   Genes: SFV_RS12420

2. Pyrimidine-Nucleoside Phosphorylase (Uracil), EC 2.4.2.2, 2.4.2.3
   phosphate + Uridine <=> alpha-D-Ribose 1-phosphate + uracil  (cytosol)
   Genes: SFV_RS20230

3. Deoxycytidine Deaminase, EC 3.5.4.5
   Deoxycytidine + H2O + H+ => Deoxyuridine + Ammonium  (cytosol)
   Genes: SFV_RS12420

4. DUTP Diphosphatase, EC 3.6.1.-, 3.6.1.23, 3.6.1.9
   dUTP + H2O => dUMP + H+ + Diphosphate  (cytosol)
   Genes: SFV_RS21465

5. 5-Nucleotidase (dUMP), EC 3.1.3.5, 3.1.3.89
   dUMP + H2O => Deoxyuridine + phosphate  (cytosol)
   Genes: SFV_RS15325

6. Thymidine Phosphorylase, EC 2.4.2.2, 2.4.2.4
   phosphate + Thymidine <=> 2-Deoxy-D-ribose 1-phosphate + Thymine  (cytosol)
   Genes: SFV_RS24290

Genes: SFV_RS12420, SFV_RS21465, SFV_RS15325, SFV_RS20230, SFV_RS24290

Subsystem: Pyrimidine catabolism